A KEGG organism pathway
Organism: Clostridium botulinum H04402 065 (Prokaryotes > Bacteria > Clostridia > Clostridium)
Genes are placed on KEGG's reference pathway by orthology. The organism may not use every step.

## Reaction sequence 1 (genes listed for only part of it)
1) D-Glyceraldehyde 3-phosphate + Pyruvate <=> 1-Deoxy-D-xylulose 5-phosphate. Pyruvate + D-Glyceraldehyde 3-phosphate <=> 1-Deoxy-D-xylulose 5-phosphate + CO2 (R05636, EC 2.2.1.7). Catalysed by 1-deoxy-D-xylulose-5-phosphate synthase: H04402_01890.
2) 1-Deoxy-D-xylulose 5-phosphate => 2-C-Methyl-D-erythritol 4-phosphate. 2-C-Methyl-D-erythritol 4-phosphate + NADP+ <=> 1-Deoxy-D-xylulose 5-phosphate + NADPH + H+ (R05688, EC 1.1.1.267). Catalysed by 1-deoxy-D-xylulose-5-phosphate reductoisomerase: H04402_02453.
3) 2-C-Methyl-D-erythritol 4-phosphate => 4-(Cytidine 5'-diphospho)-2-C-methyl-D-erythritol. 2-C-Methyl-D-erythritol 4-phosphate + CTP <=> 4-(Cytidine 5'-diphospho)-2-C-methyl-D-erythritol + Diphosphate (R05633, EC 2.7.7.60). Catalysed by 2-C-methyl-D-erythritol 4-phosphate cytidylyltransferase: H04402_03609.
4) 4-(Cytidine 5'-diphospho)-2-C-methyl-D-erythritol => 2-Phospho-4-(cytidine 5'-diphospho)-2-C-methyl-D-erythritol. 4-(Cytidine 5'-diphospho)-2-C-methyl-D-erythritol + ATP <=> 2-Phospho-4-(cytidine 5'-diphospho)-2-C-methyl-D-erythritol + ADP (R05634, EC 2.7.1.148). Catalysed by 4-diphosphocytidyl-2-C-methyl-D-erythritol kinase: H04402_00113.
5) 2-Phospho-4-(cytidine 5'-diphospho)-2-C-methyl-D-erythritol => 2-C-Methyl-D-erythritol 2,4-cyclodiphosphate. 2-Phospho-4-(cytidine 5'-diphospho)-2-C-methyl-D-erythritol <=> 2-C-Methyl-D-erythritol 2,4-cyclodiphosphate + CMP (R05637, EC 4.6.1.12). Catalysed by 2-C-methyl-D-erythritol 2,4-cyclodiphosphate synthase: H04402_00060.
6) 2-C-Methyl-D-erythritol 2,4-cyclodiphosphate => 1-Hydroxy-2-methyl-2-butenyl 4-diphosphate. 2-C-Methyl-D-erythritol 2,4-cyclodiphosphate + 2 Reduced ferredoxin <=> 1-Hydroxy-2-methyl-2-butenyl 4-diphosphate + H2O + 2 Oxidized ferredoxin (R08689, EC 1.17.7.1). Catalysed by (E)-4-hydroxy-3-methylbut-2-enyl-diphosphate synthase: H04402_02451. Alternatively: 1-Hydroxy-2-methyl-2-butenyl 4-diphosphate + H2O + Oxidized flavodoxin <=> 2-C-Methyl-D-erythritol 2,4-cyclodiphosphate + Reduced flavodoxin (R10859, EC 1.17.7.3). Catalysed by (E)-4-hydroxy-3-methylbut-2-enyl-diphosphate synthase: H04402_02451.
7) 1-Hydroxy-2-methyl-2-butenyl 4-diphosphate => Isopentenyl diphosphate. Reaction R05884. No gene is listed for this step.
8) Isopentenyl diphosphate <=> Dimethylallyl diphosphate. Reaction R01123. No gene is listed for this step.

## Reaction sequence 2
1) Dimethylallyl diphosphate + Isopentenyl diphosphate => Geranyl diphosphate. Dimethylallyl diphosphate + Isopentenyl diphosphate <=> Diphosphate + Geranyl diphosphate (R01658, EC 2.5.1.1). Catalysed by geranylgeranyl diphosphate synthase, type II: H04402_01892.
2) Geranyl diphosphate + Isopentenyl diphosphate => trans,trans-Farnesyl diphosphate. Geranyl diphosphate + Isopentenyl diphosphate <=> Diphosphate + trans,trans-Farnesyl diphosphate (R02003, EC 2.5.1.10). Catalysed by geranylgeranyl diphosphate synthase, type II: H04402_01892.
3) trans,trans-Farnesyl diphosphate + Isopentenyl diphosphate => Geranylgeranyl diphosphate. trans,trans-Farnesyl diphosphate + Isopentenyl diphosphate <=> Diphosphate + Geranylgeranyl diphosphate (R02061, EC 2.5.1.29). Catalysed by geranylgeranyl diphosphate synthase, type II: H04402_01892.

## Further reactions
- Acetyl-CoA <=> Acetoacetyl-CoA. 2 Acetyl-CoA <=> CoA + Acetoacetyl-CoA (R00238, EC 2.3.1.9). Catalysed by acetyl-CoA C-acetyltransferase: H04402_03288.
- trans,trans-Farnesyl diphosphate => di-trans,poly-cis-Undecaprenyl diphosphate. trans,trans-Farnesyl diphosphate + 8 Isopentenyl diphosphate <=> di-trans,poly-cis-Undecaprenyl diphosphate + 8 Diphosphate (R06447, EC 2.5.1.31). Catalysed by undecaprenyl diphosphate synthase: H04402_01398, H04402_02458.

## Other genes on the map
- H04402_01803: 4-hydroxy-3-methylbut-2-enyl diphosphate reductase [K02945]

This pathway is Terpenoid backbone biosynthesis - Clostridium botulinum H04402 065.
KEGG pathway cbj00900
Class: Metabolism > Metabolism of terpenoids and polyketides
